Opitutus_sp_GAS368 (AuReMe/HoloInteract): NAD(P)/NADPH interconversion
Organism: Opitutus sp. GAS368
3 reactions and 11 genes.

1. NAD(+)/NADH kinase
   NAD+ + ATP → ADP + H+ + NADP+  (cytosol)
   Genes: BLU29_RS12845

2. NADH dehydrogenase (ubiquinone)
   NADH [cytosol] + a ubiquinone [cytosol] + 5 H+ [cytosol] ⇌ 4 H+ [extracellular] + NAD+ [cytosol] + a ubiquinol [cytosol]
   Genes: (BLU29_RS09880) or (BLU29_RS09865) or (BLU29_RS09860) or (BLU29_RS09825) or (BLU29_RS00935) or (BLU29_RS09845) or (BLU29_RS09885) or (BLU29_RS09820) or (BLU29_RS09870) or (BLU29_RS09855)

3. NAD(+)/NADH kinase
   NADH + ATP → H+ + NADPH + ADP  (cytosol)
   Genes: BLU29_RS12845

Genes: BLU29_RS12845, BLU29_RS09880, BLU29_RS09865, BLU29_RS09860, BLU29_RS09825, BLU29_RS00935, BLU29_RS09845, BLU29_RS09885, BLU29_RS09820, BLU29_RS09870, BLU29_RS09855